One subsystem of v4.1.2 (Halion1/dFBA-Y.lipo), a genome-scale metabolic model of Yarrowia lipolytica: 8 reactions and 4 genes.

1. 4-hydroxy-L-threonine synthase, EC 4.2.3.1
   H2O + 4-(phosphonooxy)-L-threonine → phosphate + 4-hydroxy-L-threonine  (cytoplasm)
   Genes: YALI0F23221g
   Evidence: PMID 8082795
   KEGG R05086
   Note: Reaction included due to bidirectional BLAST with S. cerevisiae gene, added by getModelFromHomology

2. phosphoserine transaminase, EC 2.6.1.52
   3-phospho-hydroxypyruvate + L-glutamate → 2-oxoglutarate + 3-phospho-serine  (cytoplasm)
   Genes: YALI0F06468g
   Evidence: PMID 8017107
   KEGG R04173
   Note: Reaction included due to orthology and bidirectional BLAST with S. cerevisiae gene, added by getModelFromHomology

3. pyridoxamine 5'-phosphate oxidase, EC 1.4.3.5
   H2O + oxygen + pyridoxamine 5'-phosphate → ammonium + hydrogen peroxide + pyridoxal 5'-phosphate  (cytoplasm)
   Genes: YALI0D14322g
   Note: Reaction included due to orthology and bidirectional BLAST with S. cerevisiae gene, added by getModelFromHomology

4. pyridoxine 5'-phosphate oxidase, EC 1.4.3.5
   oxygen + pyridoxine 5'-phosphate ⇌ hydrogen peroxide + pyridoxal 5'-phosphate  (cytoplasm)
   Genes: YALI0D14322g
   KEGG R00278
   Note: Reaction included due to orthology and bidirectional BLAST with S. cerevisiae gene, added by getModelFromHomology

5. pyridoxine oxidase, EC 1.4.3.5
   oxygen + pyridoxine → hydrogen peroxide + pyridoxal  (cytoplasm)
   Genes: YALI0D14322g
   KEGG R01711
   Note: Reaction included due to orthology and bidirectional BLAST with S. cerevisiae gene, added by getModelFromHomology

6. pyridoxal oxidase, EC 1.4.3.5
   ammonium + 2 H2O + 0.5 oxygen + pyridoxal → 2 hydrogen peroxide + pyridoxamine  (cytoplasm)
   Genes: YALI0D14322g
   Note: Reaction included due to orthology and bidirectional BLAST with S. cerevisiae gene, added by getModelFromHomology

7. threonine synthase, EC 4.2.3.1
   H2O + O-phospho-L-homoserine → L-threonine + phosphate  (cytoplasm)
   Genes: YALI0F23221g
   Evidence: PMID 8082795
   KEGG R01466
   Note: Reaction included due to bidirectional BLAST with S. cerevisiae gene, added by getModelFromHomology

8. pyridoxine kinase, EC 2.7.1.35
   ATP + pyridoxine → ADP + H+ + pyridoxine 5'-phosphate  (cytoplasm)
   Genes: YALI0A08668g
   Note: Reaction included due to orthology and bidirectional BLAST with S. cerevisiae gene, added by getModelFromHomology

Genes: YALI0F23221g, YALI0F06468g, YALI0D14322g, YALI0A08668g

Subsystem: Vitamin B6 metabolism